Path2Models BMID000000140902: Pentose and glucuronate interconversions
Organism: Halorhabdus utahensis (strain DSM 12940 / JCM 11049 / AX-2)
13 reactions and 15 genes.
The model assigns no subsystems; reactions are grouped by the KEGG pathway of their KEGG reaction, so a group may be only a fragment of its pathway. Arrows are two-way because the pipeline did not curate directions.

reaction | equation | compartment | EC | gene rule | PMID
MNXR4653_i: D-Ribulose-5-phosphate 3-epimerase | D-xylulose 5-phosphate(2-) <=> D-ribulose 5-phosphate(2-) | intracellular | 5.1.3.1 | rpe [Huta_0833] or MetaCyc_GH3V_846_MONOMER | -
MNXR59258_i: beta-D-glucuronoside glucuronosohydrolase | acceptor beta-D-glucuronoside + H2O <=> D-glucopyranuronate + a primary alcohol | intracellular | 3.2.1.31 | HUTA_RS13920 [Huta_2842] | -
MNXR2849_i: D-glucuronate aldose-ketose-isomerase | D-glucopyranuronate <=> D-fructuronate | intracellular | 5.3.1.12 | uxaC [Huta_0158] or uxaC [Huta_0870] | -
MNXR765_i: L-Arabinose aldose-ketose-isomerase | L-arabinopyranose <=> L-Ribulose | intracellular | 5.3.1.4 | araA [Huta_1154] | -
MNXR4588_i: L-ribulose-5-phosphate 4-epimerase | D-xylulose 5-phosphate(2-) <=> L-ribulose 5-phosphate(2-) | intracellular | 5.1.3.4 | HUTA_RS05610 [Huta_1149] | -
MNXR35620_i: ATP:D-xylulose 5-phosphotransferase | H(+) + D-xylulose 5-phosphate(2-) + ADP <=> ATP + D-Xylulose | intracellular | 2.7.1.17 | HUTA_RS05615 [Huta_1150] or xylB [Huta_2446] | -
MNXR32596_i: D-xylose aldose-ketose-isomerase | D-xylose <=> D-Xylulose | intracellular | 5.3.1.5 | xylA [Huta_2443] | -
MNXR8578_i: D-Xylonate hydro-lyase | 2-dehydro-3-deoxy-D-arabinonate + H2O <=> D-xylonate | intracellular | 4.2.1.5, 4.2.1.82 | HUTA_RS11180 [Huta_2285] | -
MNXR3617_i: D-mannonate hydro-lyase | H2O + 2-dehydro-3-deoxy-D-gluconate <=> D-mannonate | intracellular | 4.2.1.8 | HUTA_RS04255 [Huta_0869] or MetaCyc_GH3V_882_MONOMER | -
MNXR55612_i: D-Galacturonate aldose-ketose-isomerase | D-Tagaturonate <=> alpha-D-galacturonate | intracellular | 5.3.1.12 | uxaC [Huta_0158] or uxaC [Huta_0870] | -
MNXR6870_i: D-xylose:NADP+ 1-oxidoreductase | H(+) + D-xylono-1,5-lactone + NADPH <=> D-xylose + NADP(+) | intracellular | 1.1.1.179, 1.1.1.47, 1.3.1.20 | gfo6 [Huta_2274] | -
MNXR6868_i: D-xylose:NAD+ 1-oxidoreductase | H(+) + NADH(2-) + D-xylono-1,5-lactone <=> D-xylose + NAD(+) | intracellular | 1.1.1.121, 1.1.1.175 | gfo6 [Huta_2274] | -
MNXR24865_i: UDP-glucose:NAD+ 6-oxidoreductase | H2O + UDP-D-glucose(2-) + 2 NAD(+) <=> 3 H(+) + 2 NADH(2-) + UDP-alpha-D-glucuronate(3-) | intracellular | 1.1.1.22 | aglM [Huta_1141] or MetaCyc_GH3V_1156_MONOMER | -

Genes: rpe, MetaCyc_GH3V_846_MONOMER, HUTA_RS13920, araA, HUTA_RS05610, HUTA_RS05615, xylB, HUTA_RS11180, xylA, gfo6, aglM, MetaCyc_GH3V_1156_MONOMER, uxaC, HUTA_RS04255, MetaCyc_GH3V_882_MONOMER